One subsystem of Path2Models BMID000000141500, a genome-scale metabolic model of Enterobacter cloacae (strain SCF1): 47 reactions and 65 genes.
The model assigns no subsystems; reactions are grouped by the KEGG pathway of their KEGG reaction, so a group may be only a fragment of its pathway. Arrows are two-way because the pipeline did not curate directions.

1. L-serine hydro-lyase (adding homocysteine; L-cystathionine-forming), EC 4.2.1.22
   H2O + L-cystathionine dizwitterion ⇌ homocysteine zwitterion + L-serine  (intracellular)
   Genes: Entcl_0642 or MetaCyc_GH9V_1361_MONOMER or MetaCyc_GH9V_1368_MONOMER
   KEGG R01290

2. 5-Methyltetrahydrofolate:L-homocysteine S-methyltransferase, EC 2.1.1.13, 2.1.1.14
   L-methionine zwitterion + (6S)-5,6,7,8-tetrahydrofolate ⇌ homocysteine zwitterion + 5-methyltetrahydrofolate(2-)  (intracellular)
   Genes: Entcl_4147 or Entcl_4207 or MetaCyc_GH9V_4228_MONOMER
   KEGG R00946

3. L-cystathionine L-homocysteine-lyase (deaminating; pyruvate-forming), EC 4.4.1.8
   H2O + L-cystathionine dizwitterion ⇌ homocysteine zwitterion + NH4(+) + pyruvate  (intracellular)
   Genes: Entcl_0554 or Entcl_0742 or Entcl_2030 or Entcl_2208 or MetaCyc_GH9V_754_MONOMER or MetaCyc_GH9V_2074_MONOMER
   KEGG R01286

4. 5-Methyltetrahydropteroyltri-L-glutamate:L-homocysteine S-methyltransferase, EC 2.1.1.14
   homocysteine zwitterion + 5-methyltetrahydropteroyltri-L-glutamate(4-) ⇌ tetrahydropteroyltri-L-glutamate(4-) + L-methionine zwitterion  (intracellular)
   Genes: Entcl_4207 or Entcl_4147 or MetaCyc_GH9V_4228_MONOMER or MetaCyc_GH9V_4301_MONOMER
   KEGG R04405

5. R07396, EC 2.6.1.2, 2.6.1.42, 2.6.1.5, 2.6.1.57, 2.6.1.6, 2.6.1.73
   4-methylthio-2-oxobutanoate + L-glutamate ⇌ 2-oxoglutarate + L-methionine zwitterion  (intracellular)
   Genes: Entcl_4116
   KEGG R07396

6. L-cysteate:2-oxoglutarate aminotransferase, EC 2.6.1.1
   2-oxoglutarate + L-cysteate(1-) ⇌ 3-sulfonatopyruvate(2-) + L-glutamate  (intracellular)
   Genes: Entcl_2857 or MetaCyc_GH9V_2909_MONOMER
   KEGG R02433

7. 3-sulfino-L-alanine:2-oxoglutarate aminotransferase, EC 2.6.1.-, 2.6.1.1
   2-oxoglutarate + 3-sulfino-L-alanine ⇌ 3-sulfinyl-pyruvate + L-glutamate  (intracellular)
   Genes: Entcl_2857
   KEGG R02619

8. L-Cysteine:2-oxoglutarate aminotransferase, EC 2.6.1.1, 2.6.1.3
   2-oxoglutarate + L-cysteine zwitterion ⇌ 3-mercaptopyruvate + L-glutamate  (intracellular)
   Genes: Entcl_2857
   KEGG R00895

9. 3-Mercaptopyruvate:cyanide sulfurtransferase, EC 2.8.1.2
   pyruvate + trioxidosulfanidosulfate(1-) ⇌ 3-mercaptopyruvate + HSO(3)(-)  (intracellular)
   Genes: Entcl_1228 or Entcl_2595
   KEGG R03105

10. L-cysteine:2-oxoglutarate aminotransferase, EC 2.6.1.1
   2-oxoglutarate + L-cysteine zwitterion ⇌ 3-mercaptopyruvate + glutamate(1-)  (intracellular)
   Genes: Entcl_2857
   KEGG R00896

11. O-acetyl-L-homoserine acetate-lyase (L-homocysteine forming), EC 2.5.1.49
   H(+) + thioredoxin + trioxidosulfanidosulfate(1-) + O-acetyl-L-homoserine zwitterion ⇌ homocysteine zwitterion + thioredoxin disulfide + acetate + HSO(3)(-)  (intracellular)
   Genes: Entcl_4335
   KEGG R02026

12. O3-acetyl-L-serine:hydrogen-sulfide 2-amino-2-carboxyethyltransferase, EC 2.5.1.47, 2.5.1.49, 2.5.1.65, 4.2.99.8
   acetate + L-cysteine zwitterion ⇌ O-acetyl-L-serine zwitterion + hydrogen sulfide  (intracellular)
   Genes: Entcl_1333 or Entcl_1340 or Entcl_3358 or MetaCyc_GH9V_1361_MONOMER or MetaCyc_GH9V_1368_MONOMER
   KEGG R00897

13. acetyl-CoA:L-serine O-acetyltransferase, EC 2.3.1.30
   CoA + O-acetyl-L-serine zwitterion ⇌ acetyl-CoA(4-) + L-serine  (intracellular)
   Genes: Entcl_0136 or MetaCyc_GH9V_137_MONOMER
   KEGG R00586

14. Acetyl-CoA:L-homoserine O-acetyltransferase, EC 2.3.1.31
   CoA + O-acetyl-L-homoserine zwitterion ⇌ acetyl-CoA(4-) + L-homoserine zwitterion  (intracellular)
   KEGG R01776

15. L-Homoserine:NAD+ oxidoreductase, EC 1.1.1.3
   H(+) + NADH(2-) + L-aspartate 4-semialdehyde ⇌ L-homoserine zwitterion + NAD(+)  (intracellular)
   Genes: Entcl_3716 or Entcl_4334
   KEGG R01773

16. L-homoserine:NADP+ oxidoreductase, EC 1.1.1.3
   H(+) + L-aspartate 4-semialdehyde + NADPH ⇌ L-homoserine zwitterion + NADP(+)  (intracellular)
   Genes: Entcl_3716 or Entcl_4334 or MetaCyc_GH9V_3790_MONOMER
   KEGG R01775

17. Succinyl-CoA:L-homoserine O-succinyltransferase, EC 2.3.1.46
   CoA + O-succinyl-L-homoserinate(1-) ⇌ L-homoserine zwitterion + succinyl-CoA(5-)  (intracellular)
   Genes: Entcl_4152
   KEGG R01777

18. L-Aspartate-4-semialdehyde:NADP+ oxidoreductase (phosphorylating), EC 1.2.1.11
   H(+) + 4-phosphonato-L-aspartic acid(2-) + NADPH ⇌ L-aspartate 4-semialdehyde + NADP(+) + phosphate  (intracellular)
   Genes: Entcl_0307 or MetaCyc_GH9V_309_MONOMER or MetaCyc_GH9V_1441_MONOMER
   KEGG R02291

19. L-Serine hydro-lyase, EC 4.3.1.17
   2-aminoacrylic acid + H2O ⇌ L-serine  (intracellular)
   Genes: Entcl_0586 or Entcl_0922 or Entcl_1979
   KEGG R00590

20. O3-Acetyl-L-serine acetate-lyase (adding hydrogen sulfide), EC 2.5.1.47, 2.5.1.48
   H(+) + S-sulfo-L-cysteine + acetate ⇌ trioxidosulfanidosulfate(1-) + O-acetyl-L-serine zwitterion  (intracellular)
   Genes: Entcl_1333 or MetaCyc_GH9V_1361_MONOMER or MetaCyc_GH9V_1368_MONOMER
   KEGG R03132

21. O4-succinyl-L-homoserine:hydrogen sulfide S-(3-amino-3-carboxypropyl)transferase, EC 2.5.1.-, 2.5.1.48, 4.2.99.9
   O-succinyl-L-homoserinate(1-) + hydrogen sulfide ⇌ homocysteine zwitterion + succinate(2-)  (intracellular)
   Genes: Entcl_4335
   KEGG R01288

22. S-(5-deoxy-D-ribos-5-yl)-L-homocysteine homocysteine-lyase [(4S)-4,5-dihydroxypentan-2,3-dione-forming], EC 4.4.1.21
   homocysteine zwitterion + (S)-4,5-dihydroxypentane-2,3-dione ⇌ S-(5-deoxy-D-ribos-5-yl)-L-homocysteine zwitterion  (intracellular)
   Genes: Entcl_1036 or MetaCyc_GH9V_1059_MONOMER
   KEGG R01291

23. S-Adenosyl-L-homocysteine homocysteinylribohydrolase, EC 3.2.2.9
   adenine + S-(5-deoxy-D-ribos-5-yl)-L-homocysteine zwitterion ⇌ S-adenosyl-L-homocysteine + H2O  (intracellular)
   Genes: Entcl_3575 or MetaCyc_GH9V_3649_MONOMER
   KEGG R00194

24. S-Adenosyl-L-methionine:DNA (cytosine-5-)-methyltransferase, EC 2.1.1.37
   H(+) + a DNA 5-methylcytosine + S-adenosyl-L-homocysteine ⇌ DNA-Cytosines + S-adenosyl-L-methionine  (intracellular)
   Genes: Entcl_1791 or Entcl_1848 or MetaCyc_GH9V_1107_MONOMER or MetaCyc_GH9V_1832_MONOMER
   KEGG R04858

25. S-adenosyl-L-methionine carboxy-lyase [(5-deoxy-5-adenosyl)(3-aminopropyl)methylsulfonium-forming], EC 4.1.1.50
   H(+) + S-adenosyl-L-methionine ⇌ CO(2) + S-adenosylmethioninaminium  (intracellular)
   Genes: Entcl_3606 or MetaCyc_GH9V_3680_MONOMER
   KEGG R00178

26. S-adenosylmethioninamine:putrescine 3-aminopropyltransferase, EC 2.5.1.16
   H(+) + spermidine(3+) + 5'-S-methyl-5'-thioadenosine ⇌ putrescine + S-adenosylmethioninaminium  (intracellular)
   Genes: Entcl_3605 or MetaCyc_GH9V_3679_MONOMER
   KEGG R01920

27. S-adenosylmethioninamine:spermidine 3-aminopropyltransferase, EC 2.5.1.16, 2.5.1.22
   H(+) + 5'-S-methyl-5'-thioadenosine + spermine(4+) ⇌ spermidine(3+) + S-adenosylmethioninaminium  (intracellular)
   Genes: Entcl_3605
   KEGG R02869

28. ATP:L-methionine S-adenosyltransferase, EC 2.5.1.6
   H2O + ATP + L-methionine zwitterion ⇌ diphosphate(3-) + S-adenosyl-L-methionine + phosphate  (intracellular)
   Genes: Entcl_0814 or MetaCyc_GH9V_827_MONOMER
   KEGG R00177

29. S-Adenosyl-L-methionine:L-homocysteine S-methyltransferase, EC 2.1.1.-, 2.1.1.10
   H(+) + S-adenosyl-L-homocysteine + L-methionine zwitterion ⇌ homocysteine zwitterion + S-adenosyl-L-methionine  (intracellular)
   Genes: Entcl_4147 or Entcl_4207
   KEGG R00650

30. Trimethylaminoacetate:L-homosysteine S-methyltransferase, EC 2.1.1.5
   homocysteine zwitterion + betaine ⇌ N,N-dimethylglycine zwitterion + L-methionine zwitterion  (intracellular)
   Genes: Entcl_4147 or Entcl_4207
   KEGG R02821

31. L-Methionine:oxygen oxidoreductase (deaminating), EC 1.4.3.2
   H2O + dioxygen + L-methionine zwitterion ⇌ NH4(+) + hydrogen peroxide + 4-methylthio-2-oxobutanoate  (intracellular)
   Genes: Entcl_4116
   KEGG R00648

32. 1,2-dihydroxy-5-(methylthio)pent-1-en-3-one:oxygen oxidoreductase (formate-forming), EC 1.13.11.54
   H(+) + 4-methylthio-2-oxobutanoate + formate ⇌ dioxygen + 1,2-dihydroxy-3-keto-5-methylthiopentene  (intracellular)
   Genes: Entcl_3189 or MetaCyc_GH9V_3253_MONOMER
   KEGG R07364

33. 1,2-dihydroxy-5-(methylthio)pent-1-en-3-one:oxygen oxidoreductase (formate- and CO-forming), EC 1.13.11.53
   H(+) + dioxygen + 1,2-dihydroxy-3-keto-5-methylthiopentene ⇌ H(+) + 3-(methylthio)propionate + carbon monoxide(1+) + formate  (intracellular)
   Genes: Entcl_3189
   KEGG R07363

34. 2-hydroxy-5-(methylthio)-3-oxopent-1-enyl phosphate phosphohydrolase, EC 3.1.3.77, 3.1.3.87
   H2O + 5-(methylsulfanyl)-2,3-dioxopentyl phosphate(2-) ⇌ H(+) + 1,2-dihydroxy-3-keto-5-methylthiopentene + phosphate  (intracellular)
   Genes: Entcl_3188 or MetaCyc_GH9V_3252_MONOMER
   KEGG R07394, R07395

35. L-Cystine L-Cysteine-lyase (deaminating), EC 4.4.1.1, 4.4.1.8
   H2O + L-cystine zwitterion ⇌ NH4(+) + pyruvate + 3-disulfanyl-L-alanine zwitterion  (intracellular)
   Genes: Entcl_0554 or Entcl_0742 or Entcl_2030 or Entcl_2208
   KEGG R02408

36. D-cysteine sulfide-lyase (deaminating; pyruvate-forming), EC 4.4.1.15
   H2O + D-cysteine zwitterion ⇌ H(+) + NH4(+) + pyruvate + hydrogen sulfide  (intracellular)
   Genes: Entcl_1822 or MetaCyc_GH9V_1863_MONOMER
   KEGG R01874

37. L-Cysteine hydrogen-sulfide-lyase (deaminating; pyruvate-forming), EC 4.1.99.1, 4.4.1.1, 4.4.1.8
   H2O + L-cysteine zwitterion ⇌ H(+) + NH4(+) + pyruvate + hydrogen sulfide  (intracellular)
   Genes: Entcl_0554 or Entcl_0742 or Entcl_2030 or Entcl_2208
   KEGG R00782

38. O-acetyl-L-homoserine:hydrogen sulfide S-(3-amino-3-carboxypropyl)transferase, EC 2.5.1.49, 4.2.99.10, 4.2.99.8
   O-acetyl-L-homoserine zwitterion + hydrogen sulfide ⇌ homocysteine zwitterion + acetate  (intracellular)
   Genes: Entcl_4335 or MetaCyc_GH9V_4228_MONOMER
   KEGG R01287

39. O-Acetyl-L-homoserine succinate-lyase (adding cysteine), EC 2.5.1.48, 2.5.1.49, 4.2.99.9
   H(+) + acetate + L-cystathionine dizwitterion ⇌ L-cysteine zwitterion + O-acetyl-L-homoserine zwitterion  (intracellular)
   Genes: Entcl_4335
   KEGG R03217

40. O-Succinyl-L-homoserine succinate-lyase (adding cysteine), EC 2.5.1.48, 4.2.99.9
   H(+) + succinate(2-) + L-cystathionine dizwitterion ⇌ L-cysteine zwitterion + O-succinyl-L-homoserinate(1-)  (intracellular)
   Genes: Entcl_4335 or MetaCyc_GH9V_4440_MONOMER
   KEGG R03260

41. L-cystathionine cysteine-lyase (deaminating; 2-oxobutanoate-forming), EC 4.4.1.1
   H2O + L-cystathionine dizwitterion ⇌ NH4(+) + 2-oxobutanoate + L-cysteine zwitterion  (intracellular)
   Genes: MetaCyc_GH9V_1368_MONOMER
   KEGG R01001

42. O-Succinyl-L-homoserine succinate-lyase (deaminating; 2-oxobutanoate-forming), EC 2.5.1.48, 4.2.99.9
   H(+) + H2O + O-succinyl-L-homoserinate(1-) ⇌ 2 H(+) + NH4(+) + 2-oxobutanoate + succinate(2-)  (intracellular)
   Genes: Entcl_4335 or MetaCyc_GH9V_4440_MONOMER
   KEGG R00999

43. ATP:L-aspartate 4-phosphotransferase, EC 2.7.2.4
   ATP + L-aspartate(1-) ⇌ 4-phosphonato-L-aspartic acid(2-) + ADP  (intracellular)
   Genes: Entcl_3716 or Entcl_4142 or Entcl_4334 or MetaCyc_GH9V_3790_MONOMER or MetaCyc_GH9V_4439_MONOMER or MetaCyc_GH9V_246_MONOMER or MetaCyc_GH9V_4223_MONOMER
   KEGG R00480

44. S-methyl-5-thio-D-ribulose-1-phosphate hydro-lyase, EC 4.2.1.109
   H2O + 5-(methylsulfanyl)-2,3-dioxopentyl phosphate(2-) ⇌ S-methyl-5-thio-D-ribulose 1-phosphate(2-)  (intracellular)
   Genes: Entcl_3187 or MetaCyc_GH9V_3251_MONOMER
   KEGG R07392

45. 5-Methylthio-5-deoxy-D-ribose-1-phosphate ketol-isomerase, EC 5.3.1.23
   S-methyl-5-thio-alpha-D-ribose 1-phosphate(2-) ⇌ S-methyl-5-thio-D-ribulose 1-phosphate(2-)  (intracellular)
   Genes: Entcl_3192 or MetaCyc_GH9V_3256_MONOMER
   KEGG R04420

46. ATP:S5-methyl-5-thio-D-ribose 1-phosphotransferase, EC 2.7.1.100
   H(+) + S-methyl-5-thio-alpha-D-ribose 1-phosphate(2-) + ADP ⇌ ATP + 5-S-methyl-5-thio-alpha-D-ribofuranose  (intracellular)
   Genes: Entcl_3193 or MetaCyc_GH9V_3257_MONOMER
   KEGG R04143

47. Methylthioadenosine methylthioribohydrolase, EC 3.2.2.16, 3.2.2.9
   adenine + 5-S-methyl-5-thio-alpha-D-ribofuranose ⇌ 5'-S-methyl-5'-thioadenosine + H2O  (intracellular)
   Genes: Entcl_3575 or MetaCyc_GH9V_3649_MONOMER
   KEGG R01401

Genes: Entcl_0642, MetaCyc_GH9V_1361_MONOMER, MetaCyc_GH9V_1368_MONOMER, Entcl_3716, Entcl_4142, Entcl_4334, MetaCyc_GH9V_3790_MONOMER, MetaCyc_GH9V_4439_MONOMER, MetaCyc_GH9V_246_MONOMER, MetaCyc_GH9V_4223_MONOMER, Entcl_0307, MetaCyc_GH9V_309_MONOMER, MetaCyc_GH9V_1441_MONOMER, Entcl_4116, Entcl_3189, MetaCyc_GH9V_3253_MONOMER, Entcl_3187, MetaCyc_GH9V_3251_MONOMER, Entcl_3192, MetaCyc_GH9V_3256_MONOMER, Entcl_3193, MetaCyc_GH9V_3257_MONOMER, Entcl_3575, MetaCyc_GH9V_3649_MONOMER, Entcl_3605, MetaCyc_GH9V_3679_MONOMER, Entcl_3606, MetaCyc_GH9V_3680_MONOMER, Entcl_4147, Entcl_4207, MetaCyc_GH9V_4228_MONOMER, Entcl_0554, Entcl_0742, Entcl_2030, Entcl_2208, MetaCyc_GH9V_754_MONOMER, MetaCyc_GH9V_2074_MONOMER, MetaCyc_GH9V_4301_MONOMER, Entcl_0814, MetaCyc_GH9V_827_MONOMER, Entcl_1791, Entcl_1848, MetaCyc_GH9V_1107_MONOMER, MetaCyc_GH9V_1832_MONOMER, Entcl_1036, MetaCyc_GH9V_1059_MONOMER, Entcl_4335, Entcl_3188, MetaCyc_GH9V_3252_MONOMER, Entcl_1333, Entcl_1340, Entcl_3358, Entcl_0136, MetaCyc_GH9V_137_MONOMER, Entcl_0586, Entcl_0922, Entcl_1979, Entcl_2857, MetaCyc_GH9V_2909_MONOMER, Entcl_1822, MetaCyc_GH9V_1863_MONOMER, Entcl_1228, Entcl_2595, Entcl_4152, MetaCyc_GH9V_4440_MONOMER

Subsystem: Cysteine and methionine metabolism